One subsystem of KBase model GCF_000143145.1, a genome-scale metabolic model of Hyphomicrobium denitrificans ATCC 51888: 9 reactions and 6 genes.
The model file names no subsystems; reactions are grouped by the subsystem or pathway that their identifiers have in BiGG, VMH, KEGG or MetaCyc, so a group may be only a fragment of its pathway.

1. D-ribulose 5-phosphate formate-lyase (L-3,4-dihydroxybutan-2-one 4-phosphate-forming), EC 4.1.99.12
   D-Ribulose5-phosphate → Formate + H+ + 3-4-dihydroxy-2-butanone4-phosphate  (cytosol)
   Genes: HDEN_RS04745 and HDEN_RS06880

2. 5-amino-6-(D-ribitylamino)uracil butanedionetransferase, EC 2.5.1.78
   4--1-D-Ribitylamino-5-aminouracil + 3-4-dihydroxy-2-butanone4-phosphate ⇌ 2 H2O + Phosphate + H+ + 6-7-Dimethyl-8--1-D-ribityllumazine  (cytosol)
   Genes: HDEN_RS04750

3. 6,7-Dimethyl-8-(1-D-ribityl)lumazine:6,7-dimethyl-8-(1-D-ribityl)lumazine 2,3-butanediyltransferase, EC 2.5.1.9
   H+ + 2 6-7-Dimethyl-8--1-D-ribityllumazine → Riboflavin + 4--1-D-Ribitylamino-5-aminouracil  (cytosol)
   Genes: HDEN_RS04740

4. ATP:riboflavin 5'-phosphotransferase, EC 2.7.1.26
   ATP + Riboflavin ⇌ ADP + FMN + H+  (cytosol)
   Genes: HDEN_RS12870

5. ATP:FMN adenylyltransferase, EC 2.7.7.2
   ATP + FMN → PPi + FAD  (cytosol)
   Genes: HDEN_RS12870

6. GTP 7,8-8,9-dihydrolase (diphosphate-forming), EC 3.5.4.25
   3 H2O + GTP → PPi + Formate + 3 H+ + 2,5-Diamino-6-(5'-phosphoribosylamino)-4-pyrimidineone  (cytosol)
   Genes: HDEN_RS04745 and HDEN_RS06880

7. 2,5-Diamino-6-hydroxy-4-(5-phosphoribosylamino)-pyrimidine 2-aminohydrolase, EC 3.5.4.26
   H2O + H+ + 2,5-Diamino-6-(5'-phosphoribosylamino)-4-pyrimidineone → NH3 + 5-Amino-6--5-phosphoribosylaminouracil  (cytosol)
   Genes: HDEN_RS04735

8. 5-amino-6-(5-phosphoribitylamino)uracil:NADP+ 1'-oxidoreductase, EC 1.1.1.193
   NADP + 5-Amino-6--5-phosphoribitylaminouracil ⇌ NADPH + H+ + 5-Amino-6--5-phosphoribosylaminouracil  (cytosol)
   Genes: HDEN_RS04735

9. pyrimidine phosphatase, EC 3.1.3.-, 3.1.3.104
   H2O + 5-Amino-6--5-phosphoribitylaminouracil → Phosphate + 4--1-D-Ribitylamino-5-aminouracil  (cytosol)

Genes: HDEN_RS04745, HDEN_RS06880, HDEN_RS12870, HDEN_RS04750, HDEN_RS04740, HDEN_RS04735

Subsystem: Riboflavin metabolism